One subsystem of AGORA2 Escherichia coli 8 0569, a genome-scale metabolic model of Escherichia coli 8 0569, version 2.01: 3 reactions and 9 genes.

reaction | equation | compartment | EC | gene rule | PMID
Superoxide Dismutase | 2 H+ + 2 superoxide => Hydrogen peroxide + O2 | cytosol | 1.15.1.1 | BC17_RS02615 or (WP_000007283.1 or BC17_RS14040) or BC17_RS14080 or WP_000122641.1 or WP_001296937.1 | -
hydrogen peroxide reductase (thioredoxin) | Hydrogen peroxide + Reduced thioredoxin => 2 H2O + Oxidized thioredoxin | cytosol | 1.11.1.7 | BC17_RS03235 | -
Hydrogen-Peroxide:Hydrogen-Peroxide Oxidoreductase Ec:1.11.1.6 | 2 Hydrogen peroxide => 2 H2O + O2 | cytosol | 1.11.1.6 | (BC17_RS02440 or BC17_RS13665) or (BC17_RS13665 or BC17_RS02440) | -

Subsystem: ROS detoxification